SRR9220435.asm1 (Gibbons-Lab/2021_microbiome_course_data): Folate Metabolism
Organism: an organism or community that the file does not name
13 reactions and 12 genes.
The model file names no subsystems; reactions are grouped by the subsystem or pathway that their identifiers have in BiGG, VMH, KEGG or MetaCyc, so a group may be only a fragment of its pathway.

- 2-Amino-4-hydroxy-6-(erythro-1,2,3-trihydroxypropyl)dihydropteridine triphosphate + 3 H2O → Dihydroneopterin + 2 H+ + 3 Phosphate in the cytosol. Alkaline phosphatase  Dihydroneopterin (EC 3.1.3.1), encoded by k141_92_1.
- Folate + NADPH + H+ → 7,8-Dihydrofolate + NADP+ in the cytosol. Folate reductase (EC 1.5.1.3), encoded by k141_154_369.
- ATP + Formate + 5,6,7,8-Tetrahydrofolate → 10-Formyltetrahydrofolate + ADP + Phosphate in the cytosol. Formate-tetrahydrofolate ligase (EC 6.3.4.3), encoded by k141_154_140 or k141_25_233.
- H2O + 5,10-Methenyltetrahydrofolate ⇌ 10-Formyltetrahydrofolate + H+ in the cytosol. Methenyltetrahydrofolate cyclohydrolase (EC 1.5.1.15, 3.5.4.9), encoded by k141_154_140 or k141_25_233.
- Glycine + NAD+ + 5,6,7,8-Tetrahydrofolate → CO2 + 5,10-Methylenetetrahydrofolate + NADH + Ammonium in the cytosol. Glycine Cleavage System (EC 1.4.4.2, 1.8.1.4, 2.1.2.10), encoded by k141_77_45 or (k141_25_532 and k141_77_45).
- 5,10-Methylenetetrahydrofolate + NADP+ ⇌ 5,10-Methenyltetrahydrofolate + NADPH in the cytosol. Methylenetetrahydrofolate dehydrogenase (NADP) (EC 1.5.1.5), encoded by k141_154_140 or k141_25_233.
- H2O + 5,10-Methenyltetrahydrofolate → 10-Formyltetrahydrofolate + H+ in the cytosol. Methenyltetrahydrofolate cyclohydrolase (EC 1.5.1.15, 3.5.4.9), encoded by k141_25_233.
- H2O + 5,10-Methenyltetrahydrofolate → 5-Formyltetrahydrofolate + H+ in the cytosol. Tetrahydrofolate aminomethyltransferase (EC 2.1.2.10), encoded by k141_25_478.
- 5-Formyltetrahydrofolate + ATP → ADP + 5,10-Methenyltetrahydrofolate + Phosphate in the cytosol. 5 formethyltetrahydrofolate cyclo ligase (EC 6.3.3.2), encoded by k141_154_261.
- 5,10-Methylenetetrahydrofolate + NAD+ → 5,10-Methenyltetrahydrofolate + NADH in the cytosol. Methylenetetrahydrofolate dehydrogenase  NAD (EC 1.5.1.15), encoded by k141_25_233.
- 2 H+ + 5,10-Methylenetetrahydrofolate + NADPH → 5-Methyltetrahydrofolate + NADP+ in the cytosol. 5 10 methylenetetrahydrofolatereductase  NADPH (EC 1.5.1.20), encoded by k141_25_329.
- 2 Amino 4 hydroxy 6 hydroxymethyl 7 8 dihydropteridine + ATP → 2 Amino 4 hydroxy 6 hydroxymethyl 7 8 dihydropteridine diphosphate + AMP + H+ in the cytosol. 2-amino-4-hydroxy-6-hydroxymethyldihydropteridine diphosphokinase, encoded by k141_154_390 or k141_154_391 or k141_154_392.
- 2 Amino 4 hydroxy 6 hydroxymethyl 7 8 dihydropteridine diphosphate + 4-Aminobenzoate → Dihydropteroate + Diphosphate in the cytosol. Dihydropteroate synthase (EC 2.5.1.15), encoded by k141_154_391.